# Nicotinate and nicotinamide metabolism - Pseudomonas brassicacearum DF41
KEGG pathway pbc00760
Organism: Pseudomonas brassicacearum DF41 (Prokaryotes > Bacteria > other Gammaproteobacteria > Pseudomonas)
Genes are placed on KEGG's reference pathway by orthology. The organism may not use every step.
Class: Metabolism > Metabolism of cofactors and vitamins

NAD biosynthesis, aspartate => quinolinate => NAD (module M00115, complete in this genome):
1. L-Aspartate => Iminoaspartate. L-Aspartate + Oxygen <=> Iminoaspartate + Hydrogen peroxide (R00481, EC 1.4.3.16). Catalysed by L-aspartate oxidase: CD58_07505.
2. Iminoaspartate => Quinolinate. Quinolinate + 2 H2O + Orthophosphate <=> Iminoaspartate + Glycerone phosphate (R04292, EC 2.5.1.72). Catalysed by quinolinate synthase: CD58_23390.
3. Quinolinate => Nicotinate D-ribonucleotide. Nicotinate D-ribonucleotide + Diphosphate + CO2 <=> Quinolinate + 5-Phospho-alpha-D-ribose 1-diphosphate (R03348, EC 2.4.2.19). Catalysed by nicotinate-nucleotide pyrophosphorylase (carboxylating): CD58_04270.
4. Nicotinate D-ribonucleotide <=> Deamino-NAD+. ATP + Nicotinate D-ribonucleotide <=> Diphosphate + Deamino-NAD+ (R03005, EC 2.7.7.18). Catalysed by nicotinate-nucleotide adenylyltransferase: CD58_26000, CD58_29705.
5. Deamino-NAD+ => NAD+. ATP + Deamino-NAD+ + Ammonia <=> AMP + Diphosphate + NAD+ (R00189, EC 6.3.1.5). Catalysed by NAD+ synthase: nadE (CD58_02960), nadE (CD58_29690).

Further reactions:
- Succinate semialdehyde => Succinate. Succinate semialdehyde + NAD+ + H2O <=> Succinate + NADH + H+ (R00713, EC 1.2.1.16). Catalysed by succinate-semialdehyde dehydrogenase / glutarate-semialdehyde dehydrogenase: gabD (CD58_00745), gabD (CD58_11525), gabD (CD58_17500), gabD (CD58_18145).
- Succinate semialdehyde => Succinate. Succinate semialdehyde + NADP+ + H2O <=> Succinate + NADPH + H+ (R00714, EC 1.2.1.16, 1.2.1.79). Catalysed by succinate-semialdehyde dehydrogenase / glutarate-semialdehyde dehydrogenase: gabD.
- Nicotinate D-ribonucleotide <=> Nicotinate. Nicotinate D-ribonucleotide + Diphosphate + ADP + Orthophosphate <=> Nicotinate + 5-Phospho-alpha-D-ribose 1-diphosphate + ATP + H2O + H+ (R01724, EC 6.3.4.21). Catalysed by nicotinate phosphoribosyltransferase: CD58_02965, CD58_29695.
- Nicotinate D-ribonucleotide => Nicotinate D-ribonucleoside. Nicotinate D-ribonucleotide + H2O <=> Nicotinate D-ribonucleoside + Orthophosphate (R03346, EC 3.1.3.5). Catalysed by 5'-nucleotidase: CD58_08950; 5'/3'-nucleotidase: CD58_06195.
- Deamino-NAD+ => Nicotinate D-ribonucleotide. Deamino-NAD+ + H2O <=> AMP + Nicotinate D-ribonucleotide (R03004, EC 3.6.1.22, 3.6.1.9). Catalysed by NAD+ diphosphatase: CD58_15525; nucleoside triphosphate diphosphatase: CD58_22490.
- Nicotinamide => Nicotinate. Nicotinamide + H2O <=> Nicotinate + Ammonia (R01268, EC 3.5.1.19). Catalysed by nicotinamidase/pyrazinamidase: CD58_12130, CD58_29700.
- NAD+ => Nicotinamide D-ribonucleotide. NAD+ + H2O <=> AMP + Nicotinamide D-ribonucleotide (R00103, EC 3.6.1.22, 3.6.1.9). Catalysed by NAD+ diphosphatase: CD58_15525; nucleoside triphosphate diphosphatase: CD58_22490.
- Nicotinamide D-ribonucleotide <=> NAD+. ATP + Nicotinamide D-ribonucleotide <=> Diphosphate + NAD+ (R00137, EC 2.7.7.18). Catalysed by nicotinate-nucleotide adenylyltransferase: CD58_26000, CD58_29705.
- NAD+ => NADP+. ATP + NAD+ <=> ADP + NADP+ (R00104, EC 2.7.1.23). Catalysed by NAD+ kinase: ppnK (CD58_12785).
- NAD+ <=> NADP+. NADPH + NAD+ <=> NADP+ + NADH (R00112, EC 1.6.1.1). Catalysed by NAD(P) transhydrogenase: CD58_09780.
- NAD+ <=> NADP+. NADPH + NAD+ + H+ <=> NADP+ + NADH + H+ (R13176, EC 7.1.1.1). Catalysed by proton-translocating NAD(P)+ transhydrogenase subunit alpha: CD58_29230, CD58_29235; proton-translocating NAD(P)+ transhydrogenase subunit beta: CD58_29240.
- Nicotinamide D-ribonucleotide => Nicotinate D-ribonucleotide. Nicotinamide D-ribonucleotide + H2O <=> Nicotinate D-ribonucleotide + Ammonia (R02322, EC 3.5.1.42). Catalysed by nicotinamide-nucleotide amidase: CD58_06335, CD58_15040.
- Nicotinamide D-ribonucleotide => Nicotinamide-beta-riboside. Nicotinamide D-ribonucleotide + H2O <=> Nicotinamide-beta-riboside + Orthophosphate (R02323, EC 3.1.3.5). Catalysed by 5'-nucleotidase: CD58_08950; 5'/3'-nucleotidase: CD58_06195.

Modules complete in this genome:
- NAD biosynthesis, aspartate => quinolinate => NAD (M00115)
